Pathway: Sulfur relay system - Acinetobacter sp. NyZ410
KEGG pathway acny04122
Organism: Acinetobacter sp. NyZ410 (Prokaryotes > Bacteria > other Gammaproteobacteria > Acinetobacter)
Derived from the reference map by orthology, which does not show that the pathway is active here.
Only part of this genome's gene assignments is listed here.
Class: Genetic Information Processing > Folding, sorting and degradation

[Genes]
- tusD (MTO68_11285): tRNA 2-thiouridine synthesizing protein D [K07235; EC 2.8.1.-]
